One subsystem of 1574624.5 (emmamglass/ProbioticsAndWomensHealth), a genome-scale metabolic model of Cutibacterium namnetense: 13 reactions and 15 genes.
The model file names no subsystems; reactions are grouped by the subsystem or pathway that their identifiers have in BiGG, VMH, KEGG or MetaCyc, so a group may be only a fragment of its pathway.
The model names genes by KEGG entries, such as fnf:BSQ88_09570. These are probably homologs, not this organism's own genes.

reaction | equation | compartment | EC | gene rule | PMID
Gtp 8,9-Hydrolase | GTP + H2O -> Formamidopyrimidine nucleoside triphosphate + H+ | cytosol | 3.5.4.16 | fnf:BSQ88_09570 or pac:PPA0261 | -
Formamidopyrimidine Nucleoside Triphosphate Amidohydrolase | H2O + Formamidopyrimidine nucleoside triphosphate <-> Formate + 2,5-Diaminopyrimidine nucleoside triphosphate + H+ | cytosol | 3.5.4.16 | fnf:BSQ88_09570 or pac:PPA0261 | -
2,5-Diaminopyrimidine Nucleoside Triphosphate Mutase | 2,5-Diaminopyrimidine nucleoside triphosphate <-> 2,5-Diamino-6-(5'-triphosphoryl-3',4'-trihydroxy-2'-oxopentyl)- amino-4-oxopyrimidine | cytosol | 3.5.4.16 | fnf:BSQ88_09570 or pac:PPA0261 | -
2-Amino-4-Hydroxy-6-(Erythro-1,2,3-Trihydroxypropyl) Dihydropteridine Triphosphate Hydrolase | 2,5-Diamino-6-(5'-triphosphoryl-3',4'-trihydroxy-2'-oxopentyl)- amino-4-oxopyrimidine -> 7,8-Dihydroneopterin 3'-triphosphate + H2O | cytosol | 3.5.4.16 | fnf:BSQ88_09570 or pac:PPA0261 | -
2-Amino-4-Hydroxy-6-(Erythro-1,2,3-Trihydroxypropyl) Dihydropteridine Triphosphate Phosphohydrolase (Alkaline Optimum) | 3 H2O + 7,8-Dihydroneopterin 3'-triphosphate -> 3 Phosphate + 2 H+ + Dihydroneopterin | cytosol | 3.1.3.1 | llm:llmg_1854 | -
Dihydroneopterin Aldolase | Dihydroneopterin <-> Glycolaldehyde + 6-hydroxymethyl dihydropterin | cytosol | 4.1.2.25 | pad:TIIST44_06055 | -
2-Amino-4-hydroxy-6-hydroxymethyl-7,8-dihydropteridine:4- | 6-hydroxymethyl dihydropterin + ABEE <-> H2O + Dihydropteroate | cytosol | 2.5.1.15 | prl:BCB70_05135 | -
7,8-dihydrofolate synthetase | ATP + L-Glutamate + Dihydropteroate -> ADP + Phosphate + H+ + Dihydrofolate | cytosol | 6.3.2.12, 6.3.2.17 | pac:PPA0821 | -
2-amino-4-hydroxy-6-hydroxymethyldihydropteridine diphosphokinase | ATP + 6-hydroxymethyl dihydropterin <-> AMP + 2 H+ + 2-Amino-4-hydroxy-6-hydroxymethyl-7-8-dihydropteridinediphosphate | cytosol | 2.7.6.3 | pac:PPA0273 | -
(2-amino-4-hydroxy-7,8-dihydropteridin-6-yl)methyl-diphosphate:4-aminobenzoate 2-amino-4-hydroxydihydropteridine-6-methenyltransferase | ABEE + 2-Amino-4-hydroxy-6-hydroxymethyl-7-8-dihydropteridinediphosphate -> PPi + Dihydropteroate | cytosol | 2.5.1.15 | prl:BCB70_05135 | -
Molybdenum Cofactor Biosynthesis Protein 1 | H2O + GTP -> 8-amino-2,12,12-trihydroxy-4,4a,5a,6,9,10,11,11a,12,12a-decahydro-[1,3,2]dioxaphosphinino[4',5':5,6]pyrano[3,2-g]pteridine 2-oxide + PPi + H+ | cytosol | 4.1.99.18 | mtuh:I917_06110 or kpf:IX53_07180 or rca:Rcas_1759 or tfa:BW733_04155 | -
Aminodeoxychorismate Synthase | L-Glutamine + Chorismate <-> L-Glutamate + ADC | cytosol | 2.6.1.85 | pac:PPA1976 or rha:RHA1_ro06665 or ari:UM93_11765 | -
Aminodeoxychorismate Lyase | ADC -> Pyruvate + H+ + ABEE | cytosol | 4.1.3.38 | pav:TIA2EST22_11075 | -

Subsystem: Folate biosynthesis